One subsystem of KBase model GCF_000014425.1, a genome-scale metabolic model of Lactobacillus gasseri ATCC 33323 = JCM 1131: 3 reactions.
The model file names no subsystems; reactions are grouped by the subsystem or pathway that their identifiers have in BiGG, VMH, KEGG or MetaCyc, so a group may be only a fragment of its pathway.

reaction | equation | compartment | EC | gene rule | PMID
4-fumarylacetoacetate fumarylhydrolase | H+ + Fumarate + Acetoacetate => H2O + Fumarylacetoacetate | cytosol | 3.7.1.2 | - | -
4-Maleylacetoacetate cis-trans-isomerase | Fumarylacetoacetate => 4-Maleylacetoacetate | cytosol | 5.2.1.2 | - | -
Homogentisate:oxygen 1,2-oxidoreductase (decyclizing) | H+ + 4-Maleylacetoacetate => O2 + Homogentisate | cytosol | 1.13.11.5 | - | -

Subsystem: Tyrosine metabolism